Gut microbiome atlas model msp_0144: Glycine, serine and threonine metabolism
Organism: [Clostridium] sp. CAG:138 (metagenomic species pangenome msp_0144)
20 reactions.
The model file names no subsystems; reactions are grouped by the subsystem or pathway that their identifiers have in BiGG, VMH, KEGG or MetaCyc, so a group may be only a fragment of its pathway.

- D-Serine → NH3 + Pyruvate in the cytosol. D-serine ammonia-lyase (EC 4.3.1.18), no gene assigned.
- CoA + L-2-Amino-acetoacetate → Acetyl-CoA + Glycine in the cytosol. Succinyl-CoA:glycine C-succinyl-transferase(decarboxylating) (EC 2.3.1.29, 2.3.1.37), no gene assigned.
- 2-Oxoglutarate + Glycine ⇌ L-Glutamate + Glyoxalate in the cytosol. Glycine:2-oxoglutarate aminotransferase (EC 2.6.1.4), no gene assigned.
- 2-Oxoglutarate + phosphoserine ⇌ L-Glutamate + 3-Phosphonooxypyruvate in the cytosol. 3-Phosphoserine:2-oxoglutarate aminotransferase (EC 2.6.1.52), no gene assigned.
- L-Glutamate + L-Aspartate4-semialdehyde ⇌ 2-Oxoglutarate + L-2,4-Diaminobutyrate in the cytosol. L-2,4-diaminobutyrate:2-oxoglutarate 4-aminotransferase (EC 2.6.1.76), no gene assigned.
- H+ + L-2,4-Diaminobutyrate → CO2 + 1,3-Propanediamine in the cytosol. L-2,4-diaminobutanoate carboxy-lyase (EC 4.1.1.86), no gene assigned.
- NADH + H+ + 3-Phosphonooxypyruvate → NAD + 3-Phosphoglycerate in the cytosol. 3-Phospho-D-glycerate:NAD+ 2-oxidoreductase (EC 1.1.1.95), no gene assigned.
- H2O + Glycine + 5-10-Methylenetetrahydrofolate ⇌ L-Serine + Tetrahydrofolate in the cytosol. 5,10-Methylenetetrahydrofolate:glycine hydroxymethyltransferase (EC 2.1.2.1), no gene assigned.
- L-Serine → NH3 + Pyruvate in the cytosol. L-serine ammonia-lyase (EC 4.2.1.13, 4.3.1.15, 4.3.1.17, 4.3.1.19), no gene assigned.
- L-Serine + Indoleglycerol phosphate → H2O + L-Tryptophan + Glyceraldehyde3-phosphate in the cytosol. L-Serine hydro-lyase (adding indoleglycerol-phosphate) (EC 4.2.1.20), no gene assigned.
- Tetrahydrofolate + S-Aminomethyldihydrolipoylprotein ⇌ NH3 + 5-10-Methylenetetrahydrofolate + Dihydrolipolprotein in the cytosol. S-aminomethyldihydrolipoylprotein:(6S)-tetrahydrofolate (EC 2.1.2.10), no gene assigned.
- NAD + Dihydrolipolprotein ⇌ NADH + H+ + Lipoylprotein in the cytosol. dihydrolipoylprotein:NAD+ oxidoreductase (EC 1.8.1.4), no gene assigned.
- Glycine + H+ + Lipoylprotein → CO2 + S-Aminomethyldihydrolipoylprotein in the cytosol. glycine:lipoylprotein oxidoreductase (decarboxylating and (EC 1.4.4.2), no gene assigned.
- ATP + L-Aspartate + H+ ⇌ ADP + 4-Phospho-L-aspartate in the cytosol. ATP:L-aspartate 4-phosphotransferase (EC 2.7.2.4), no gene assigned.
- NADP + Phosphate + L-Aspartate4-semialdehyde ⇌ NADPH + 4-Phospho-L-aspartate in the cytosol. L-Aspartate-4-semialdehyde:NADP+ oxidoreductase (phosphorylating) (EC 1.2.1.11), no gene assigned.
- H2O + Cystathionine ⇌ NH3 + L-Cysteine + 2-Oxobutyrate in the cytosol. L-Cystathionine Lysteine-lyase (deaminating) (EC 4.4.1.1), no gene assigned.
- NADH + H+ + Hydroxypyruvate → NAD + Glycerate in the cytosol. D-Glycerate:NADP+ 2-oxidoreductase (EC 1.1.1.26, 1.1.1.29, 1.1.1.81), no gene assigned.
- NADPH + H+ + Hydroxypyruvate → NADP + Glycerate in the cytosol. D-Glycerate:NADP+ 2-oxidoreductase (EC 1.1.1.79, 1.1.1.81), no gene assigned.
- NADH + H+ + L-2-Amino-acetoacetate → NAD + L-Threonine in the cytosol. L-Threonine:NAD+ oxidoreductase (EC 1.1.1.103), no gene assigned.
- H2O + O-Phospho-L-homoserine → Phosphate + H+ + L-Threonine in the cytosol. O-Phospho-L-homoserine phospho-lyase (adding water) (EC 4.2.3.1, 4.2.99.2), no gene assigned.